# Fatty acid degradation - Colwellia sp. MT41
KEGG pathway com00071
Organism: Colwellia sp. MT41 (Prokaryotes > Bacteria > other Gammaproteobacteria > Colwellia)
The steps and any description are KEGG's general ones. This genome's genes are matched to them by orthology.
Class: Metabolism > Lipid metabolism

[beta-Oxidation (module M00087, complete in this genome)]
Step 1: Palmitoyl-CoA => trans-Hexadec-2-enoyl-CoA. Palmitoyl-CoA + FAD <=> trans-Hexadec-2-enoyl-CoA + FADH2 (R01279, EC 1.3.99.-). Catalysed by acyl-CoA dehydrogenase: fadE (CMT41_09930).
Step 2: trans-Hexadec-2-enoyl-CoA <=> (S)-3-Hydroxyhexadecanoyl-CoA. (S)-3-Hydroxyhexadecanoyl-CoA <=> trans-Hexadec-2-enoyl-CoA + H2O (R04738, EC 4.2.1.17). Catalysed by 3-hydroxyacyl-CoA dehydrogenase / enoyl-CoA hydratase / 3-hydroxybutyryl-CoA epimerase: fadJ (CMT41_06950); 3-hydroxyacyl-CoA dehydrogenase / enoyl-CoA hydratase / 3-hydroxybutyryl-CoA epimerase / enoyl-CoA isomerase: fadB (CMT41_01670).
Step 3: (S)-3-Hydroxyhexadecanoyl-CoA <=> 3-Oxopalmitoyl-CoA. (S)-3-Hydroxyhexadecanoyl-CoA + NAD+ <=> 3-Oxopalmitoyl-CoA + NADH + H+ (R04737, EC 1.1.1.35). Catalysed by 3-hydroxyacyl-CoA dehydrogenase / enoyl-CoA hydratase / 3-hydroxybutyryl-CoA epimerase: fadJ; 3-hydroxyacyl-CoA dehydrogenase / enoyl-CoA hydratase / 3-hydroxybutyryl-CoA epimerase / enoyl-CoA isomerase: fadB.
Step 4: 3-Oxopalmitoyl-CoA <=> Tetradecanoyl-CoA + Acetyl-CoA. Tetradecanoyl-CoA + Acetyl-CoA <=> CoA + 3-Oxopalmitoyl-CoA (R03991, EC 2.3.1.16). Catalysed by acetyl-CoA acyltransferase: fadA (CMT41_01665), CMT41_06945.
Step 5: Tetradecanoyl-CoA => trans-Tetradec-2-enoyl-CoA. Tetradecanoyl-CoA + FAD <=> trans-Tetradec-2-enoyl-CoA + FADH2 (R03990, EC 1.3.99.-). Catalysed by acyl-CoA dehydrogenase: fadE.
Step 6: trans-Tetradec-2-enoyl-CoA <=> (S)-3-Hydroxytetradecanoyl-CoA. (S)-3-Hydroxytetradecanoyl-CoA <=> trans-Tetradec-2-enoyl-CoA + H2O (R04740, EC 4.2.1.17). Catalysed by 3-hydroxyacyl-CoA dehydrogenase / enoyl-CoA hydratase / 3-hydroxybutyryl-CoA epimerase: fadJ; 3-hydroxyacyl-CoA dehydrogenase / enoyl-CoA hydratase / 3-hydroxybutyryl-CoA epimerase / enoyl-CoA isomerase: fadB.
Step 7: (S)-3-Hydroxytetradecanoyl-CoA <=> 3-Oxotetradecanoyl-CoA. (S)-3-Hydroxytetradecanoyl-CoA + NAD+ <=> 3-Oxotetradecanoyl-CoA + NADH (R04739, EC 1.1.1.35). Catalysed by 3-hydroxyacyl-CoA dehydrogenase / enoyl-CoA hydratase / 3-hydroxybutyryl-CoA epimerase: fadJ; 3-hydroxyacyl-CoA dehydrogenase / enoyl-CoA hydratase / 3-hydroxybutyryl-CoA epimerase / enoyl-CoA isomerase: fadB.
Step 8: 3-Oxotetradecanoyl-CoA <=> Lauroyl-CoA + Acetyl-CoA. Lauroyl-CoA + Acetyl-CoA <=> CoA + 3-Oxotetradecanoyl-CoA (R03858, EC 2.3.1.16). Catalysed by acetyl-CoA acyltransferase: fadA, CMT41_06945.
Step 9: Lauroyl-CoA => 2-trans-Dodecenoyl-CoA. Lauroyl-CoA + FAD <=> 2-trans-Dodecenoyl-CoA + FADH2 (R03857, EC 1.3.99.-). Catalysed by acyl-CoA dehydrogenase: fadE.
Step 10: 2-trans-Dodecenoyl-CoA <=> (S)-3-Hydroxydodecanoyl-CoA. (S)-3-Hydroxydodecanoyl-CoA <=> 2-trans-Dodecenoyl-CoA + H2O (R04170, EC 4.2.1.17). Catalysed by 3-hydroxyacyl-CoA dehydrogenase / enoyl-CoA hydratase / 3-hydroxybutyryl-CoA epimerase: fadJ; 3-hydroxyacyl-CoA dehydrogenase / enoyl-CoA hydratase / 3-hydroxybutyryl-CoA epimerase / enoyl-CoA isomerase: fadB.
Step 11: (S)-3-Hydroxydodecanoyl-CoA <=> 3-Oxododecanoyl-CoA. (S)-3-Hydroxydodecanoyl-CoA + NAD+ <=> 3-Oxododecanoyl-CoA + NADH + H+ (R04741, EC 1.1.1.35). Catalysed by 3-hydroxyacyl-CoA dehydrogenase / enoyl-CoA hydratase / 3-hydroxybutyryl-CoA epimerase: fadJ; 3-hydroxyacyl-CoA dehydrogenase / enoyl-CoA hydratase / 3-hydroxybutyryl-CoA epimerase / enoyl-CoA isomerase: fadB.
Step 12: 3-Oxododecanoyl-CoA <=> Decanoyl-CoA + Acetyl-CoA. Decanoyl-CoA + Acetyl-CoA <=> CoA + 3-Oxododecanoyl-CoA (R04742, EC 2.3.1.16). Catalysed by acetyl-CoA acyltransferase: fadA, CMT41_06945.
Step 13: Decanoyl-CoA => trans-Dec-2-enoyl-CoA. Decanoyl-CoA + FAD <=> trans-Dec-2-enoyl-CoA + FADH2 (R04754, EC 1.3.99.-). Catalysed by acyl-CoA dehydrogenase: fadE.
Step 14: trans-Dec-2-enoyl-CoA <=> (S)-Hydroxydecanoyl-CoA. (S)-Hydroxydecanoyl-CoA <=> trans-Dec-2-enoyl-CoA + H2O (R04744, EC 4.2.1.17). Catalysed by 3-hydroxyacyl-CoA dehydrogenase / enoyl-CoA hydratase / 3-hydroxybutyryl-CoA epimerase: fadJ; 3-hydroxyacyl-CoA dehydrogenase / enoyl-CoA hydratase / 3-hydroxybutyryl-CoA epimerase / enoyl-CoA isomerase: fadB.
Step 15: (S)-Hydroxydecanoyl-CoA <=> 3-Oxodecanoyl-CoA. Reaction R04743. No gene is listed for this step.
Step 16: 3-Oxodecanoyl-CoA <=> Octanoyl-CoA + Acetyl-CoA. Octanoyl-CoA + Acetyl-CoA <=> CoA + 3-Oxodecanoyl-CoA (R03778, EC 2.3.1.16). Catalysed by acetyl-CoA acyltransferase: fadA, CMT41_06945.
Step 17: Octanoyl-CoA => trans-Oct-2-enoyl-CoA. Octanoyl-CoA + FAD <=> trans-Oct-2-enoyl-CoA + FADH2 (R03777, EC 1.3.99.-). Catalysed by acyl-CoA dehydrogenase: fadE.
Step 18: trans-Oct-2-enoyl-CoA <=> (S)-3-Hydroxyoctanoyl-CoA. (S)-3-Hydroxyoctanoyl-CoA <=> trans-Oct-2-enoyl-CoA + H2O (R04746, EC 4.2.1.17). Catalysed by 3-hydroxyacyl-CoA dehydrogenase / enoyl-CoA hydratase / 3-hydroxybutyryl-CoA epimerase: fadJ; 3-hydroxyacyl-CoA dehydrogenase / enoyl-CoA hydratase / 3-hydroxybutyryl-CoA epimerase / enoyl-CoA isomerase: fadB.
Step 19: (S)-3-Hydroxyoctanoyl-CoA <=> 3-Oxooctanoyl-CoA. (S)-3-Hydroxyoctanoyl-CoA + NAD+ <=> 3-Oxooctanoyl-CoA + NADH + H+ (R04745, EC 1.1.1.35). Catalysed by 3-hydroxyacyl-CoA dehydrogenase / enoyl-CoA hydratase / 3-hydroxybutyryl-CoA epimerase: fadJ; 3-hydroxyacyl-CoA dehydrogenase / enoyl-CoA hydratase / 3-hydroxybutyryl-CoA epimerase / enoyl-CoA isomerase: fadB.
Step 20: 3-Oxooctanoyl-CoA <=> Hexanoyl-CoA + Acetyl-CoA. Hexanoyl-CoA + Acetyl-CoA <=> CoA + 3-Oxooctanoyl-CoA (R04747, EC 2.3.1.16). Catalysed by acetyl-CoA acyltransferase: fadA, CMT41_06945.
Step 21: Hexanoyl-CoA => trans-Hex-2-enoyl-CoA. Hexanoyl-CoA + FAD <=> trans-Hex-2-enoyl-CoA + FADH2 (R04751, EC 1.3.99.-). Catalysed by acyl-CoA dehydrogenase: fadE.
Step 22: trans-Hex-2-enoyl-CoA <=> (S)-Hydroxyhexanoyl-CoA. (S)-Hydroxyhexanoyl-CoA <=> trans-Hex-2-enoyl-CoA + H2O (R04749, EC 4.2.1.17). Catalysed by 3-hydroxyacyl-CoA dehydrogenase / enoyl-CoA hydratase / 3-hydroxybutyryl-CoA epimerase: fadJ; 3-hydroxyacyl-CoA dehydrogenase / enoyl-CoA hydratase / 3-hydroxybutyryl-CoA epimerase / enoyl-CoA isomerase: fadB.
Step 23: (S)-Hydroxyhexanoyl-CoA <=> 3-Oxohexanoyl-CoA. (S)-Hydroxyhexanoyl-CoA + NAD+ <=> 3-Oxohexanoyl-CoA + NADH + H+ (R04748, EC 1.1.1.35). Catalysed by 3-hydroxyacyl-CoA dehydrogenase / enoyl-CoA hydratase / 3-hydroxybutyryl-CoA epimerase: fadJ; 3-hydroxyacyl-CoA dehydrogenase / enoyl-CoA hydratase / 3-hydroxybutyryl-CoA epimerase / enoyl-CoA isomerase: fadB.
Step 24: 3-Oxohexanoyl-CoA <=> Butanoyl-CoA + Acetyl-CoA. Acetyl-CoA + Butanoyl-CoA <=> CoA + 3-Oxohexanoyl-CoA (R01177, EC 2.3.1.16, 2.3.1.9). Catalysed by acetyl-CoA C-acetyltransferase: CMT41_06180; acetyl-CoA acyltransferase: fadA, CMT41_06945.
Step 25: Butanoyl-CoA => Crotonoyl-CoA. Butanoyl-CoA + FAD <=> FADH2 + Crotonoyl-CoA (R01175, EC 1.3.99.-). Catalysed by acyl-CoA dehydrogenase: fadE.
Step 26: Crotonoyl-CoA <=> (S)-3-Hydroxybutanoyl-CoA. (S)-3-Hydroxybutanoyl-CoA <=> Crotonoyl-CoA + H2O (R03026, EC 4.2.1.17). Catalysed by 3-hydroxyacyl-CoA dehydrogenase / enoyl-CoA hydratase / 3-hydroxybutyryl-CoA epimerase: fadJ; 3-hydroxyacyl-CoA dehydrogenase / enoyl-CoA hydratase / 3-hydroxybutyryl-CoA epimerase / enoyl-CoA isomerase: fadB.
Step 27: (S)-3-Hydroxybutanoyl-CoA <=> Acetoacetyl-CoA. (S)-3-Hydroxybutanoyl-CoA + NAD+ <=> Acetoacetyl-CoA + NADH + H+ (R01975, EC 1.1.1.35). Catalysed by 3-hydroxyacyl-CoA dehydrogenase / enoyl-CoA hydratase / 3-hydroxybutyryl-CoA epimerase: fadJ; 3-hydroxyacyl-CoA dehydrogenase / enoyl-CoA hydratase / 3-hydroxybutyryl-CoA epimerase / enoyl-CoA isomerase: fadB.
Step 28: Acetoacetyl-CoA <=> Acetyl-CoA. 2 Acetyl-CoA <=> CoA + Acetoacetyl-CoA (R00238, EC 2.3.1.16, 2.3.1.9). Catalysed by acetyl-CoA C-acetyltransferase: CMT41_06180; acetyl-CoA acyltransferase: fadA, CMT41_06945.

[Further reactions]
- Hexadecanoic acid <=> Palmitoyl-CoA. ATP + Hexadecanoic acid + CoA <=> AMP + Palmitoyl-CoA + Diphosphate (R01280, EC 6.2.1.3). Catalysed by long-chain-fatty-acid---CoA ligase: CMT41_04765.
- (S)-3-Hydroxybutanoyl-CoA <=> (R)-3-Hydroxybutanoyl-CoA (R03276, EC 5.1.2.3). Catalysed by 3-hydroxyacyl-CoA dehydrogenase / enoyl-CoA hydratase / 3-hydroxybutyryl-CoA epimerase: fadJ; 3-hydroxyacyl-CoA dehydrogenase / enoyl-CoA hydratase / 3-hydroxybutyryl-CoA epimerase / enoyl-CoA isomerase: fadB.
- Glutaryl-CoA => Crotonoyl-CoA. Glutaryl-CoA + FAD <=> FADH2 + Crotonoyl-CoA + CO2 (R02487, EC 1.3.8.6). Catalysed by glutaryl-CoA dehydrogenase: CMT41_02710.
- cis,cis-3,6-Dodecadienoyl-CoA <=> trans,cis-Lauro-2,6-dienoyl-CoA (R04756, EC 5.3.3.8). Catalysed by 3-hydroxyacyl-CoA dehydrogenase / enoyl-CoA hydratase / 3-hydroxybutyryl-CoA epimerase / enoyl-CoA isomerase: fadB.
- Primary alcohol <=> Aldehyde. Primary alcohol + NAD+ <=> Aldehyde + NADH + H+ (R00623, EC 1.1.1.1). Catalysed by S-(hydroxymethyl)glutathione dehydrogenase / alcohol dehydrogenase: CMT41_01315.

[Modules complete in this genome]
- beta-Oxidation, acyl-CoA synthesis (M00086)
- beta-Oxidation (M00087)
